One subsystem of Sporosarcina_sp_MAG_02_testmultiplegenomes (TheMEMOLab/SalmonMicrobialGenomeAtlas_SMGA), a genome-scale metabolic model of an organism or community that the file does not name: 22 reactions and 28 genes.
The model file names no subsystems; reactions are grouped by the subsystem or pathway that their identifiers have in BiGG, VMH, KEGG or MetaCyc, so a group may be only a fragment of its pathway.

reaction | equation | compartment | EC | gene rule | PMID
D serine ammonia lyase | D-Serine -> Ammonium + Pyruvate | cytosol | 4.3.1.18 | Sporosarcina_sp._MAG_02__testmultiplegenomes.RAST.CDS.685 | -
ATP L aspartate 4 phosphotransferase | ATP + L-Aspartate <-> ADP + 4-Phospho-L-aspartate | cytosol | 2.7.2.4 | Sporosarcina_sp._MAG_02__testmultiplegenomes.RAST.CDS.2614 or Sporosarcina_sp._MAG_02__testmultiplegenomes.RAST.CDS.1560 | -
L Aspartate 4 semialdehyde NADP plus oxidoreductase phosphorylating | H+ + NADPH + 4-Phospho-L-aspartate -> Phosphate + NADP+ + L-Aspartate 4-semialdehyde | cytosol | 1.2.1.11 | Sporosarcina_sp._MAG_02__testmultiplegenomes.RAST.CDS.841 | -
L Homoserine NAD plus oxidoreductase | NAD+ + L-Homoserine <-> H+ + NADH + L-Aspartate 4-semialdehyde | cytosol | 1.1.1.3 | Sporosarcina_sp._MAG_02__testmultiplegenomes.RAST.CDS.2727 | -
L homoserine NADP plus oxidoreductase | NADP+ + L-Homoserine <-> H+ + NADPH + L-Aspartate 4-semialdehyde | cytosol | 1.1.1.3 | Sporosarcina_sp._MAG_02__testmultiplegenomes.RAST.CDS.2727 | -
O phospho L serine phosphohydrolase | H2O + O-Phospho-L-serine -> Phosphate + L-Serine | cytosol | 3.1.3.3 | Sporosarcina_sp._MAG_02__testmultiplegenomes.RAST.CDS.579 | -
L serine ammonia lyase | L-Serine -> Ammonium + Pyruvate | cytosol | 4.2.1.13, 4.3.1.17, 4.3.1.19 | Sporosarcina_sp._MAG_02__testmultiplegenomes.RAST.CDS.2551 or Sporosarcina_sp._MAG_02__testmultiplegenomes.RAST.CDS.2395 | -
5 10 Methylenetetrahydrofolate glycine hydroxymethyltransferase | H2O + Glycine + 5,10-Methylenetetrahydrofolate <-> L-Serine + 5,6,7,8-Tetrahydrofolate | cytosol | 2.1.2.1 | Sporosarcina_sp._MAG_02__testmultiplegenomes.RAST.CDS.562 | -
L serine hydro lyase adding 1 C indol 3 ylglycerol 3 phosphate L tryptophan and glyceraldehyde 3 phosphate forming | L-Serine + C'-(3-Indolyl)-glycerol 3-phosphate -> H2O + L-Tryptophan + Glyceraldehyde 3-phosphate | cytosol | 4.2.1.20 | Sporosarcina_sp._MAG_02__testmultiplegenomes.RAST.CDS.620 and Sporosarcina_sp._MAG_02__testmultiplegenomes.RAST.CDS.619 | -
S aminomethyldihydrolipoylprotein 6S tetrahydrofolate aminomethyltransferase ammonia forming | 5,6,7,8-Tetrahydrofolate + S Aminomethyldihydrolipoylprotein -> Ammonium + 5,10-Methylenetetrahydrofolate + Dihydrolipolprotein | cytosol | 2.1.2.10 | Sporosarcina_sp._MAG_02__testmultiplegenomes.RAST.CDS.1872 | -
sarcosine oxygen oxidoreductase demethylating | H2O + O2 + Sarcosine -> Hydrogen peroxide + Glycine + Formaldehyde | cytosol | 1.5.3.1 | Sporosarcina_sp._MAG_02__testmultiplegenomes.RAST.CDS.1415 | -
glycine oxygen oxidoreductase deaminating | H2O + O2 + Glycine -> Ammonium + Hydrogen peroxide + Glyoxylate | cytosol | 1.4.3.19, 1.4.3.2, 1.4.3.3 | Sporosarcina_sp._MAG_02__testmultiplegenomes.RAST.CDS.369 or Sporosarcina_sp._MAG_02__testmultiplegenomes.RAST.CDS.94 | -
L threonine acetaldehyde lyase glycine forming | L-Threonine <-> Acetaldehyde + Glycine | cytosol | 4.1.2.5 | Sporosarcina_sp._MAG_02__testmultiplegenomes.RAST.CDS.1254 | -
L Allothreonine acetaldehyde lyase | L-Allo-threonine <-> Acetaldehyde + Glycine | cytosol | 4.1.2.48, 4.1.2.49, 4.1.2.5 | Sporosarcina_sp._MAG_02__testmultiplegenomes.RAST.CDS.1254 | -
succinyl CoA glycine C succinyltransferase decarboxylating | H+ + Glycine + Succinyl-CoA -> CO2 + 5-Amino-4-oxopentanoate + CoA | cytosol | 2.3.1.37 | unknown gene | -
glycine lipoylprotein oxidoreductase decarboxylating and acceptor aminomethylating | H+ + Glycine + Lipoylprotein -> CO2 + S Aminomethyldihydrolipoylprotein | cytosol | 1.4.4.2 | Sporosarcina_sp._MAG_02__testmultiplegenomes.RAST.CDS.1874 or Sporosarcina_sp._MAG_02__testmultiplegenomes.RAST.CDS.1873 | -
3 Phospho D glycerate NAD plus 2 oxidoreductase | NAD+ + 3-Phospho-D-glycerate <-> H+ + NADH + 3-Phosphohydroxypyruvate | cytosol | 1.1.1.95 | Sporosarcina_sp._MAG_02__testmultiplegenomes.RAST.CDS.2474 or Sporosarcina_sp._MAG_02__testmultiplegenomes.RAST.CDS.1717 or Sporosarcina_sp._MAG_02__testmultiplegenomes.RAST.CDS.348 or Sporosarcina_sp._MAG_02__testmultiplegenomes.RAST.CDS.1271 | -
3 Phosphoserine 2 oxoglutarate aminotransferase | 2-Oxoglutarate + O-Phospho-L-serine <-> L-Glutamate + 3-Phosphohydroxypyruvate | cytosol | 2.6.1.52 | Sporosarcina_sp._MAG_02__testmultiplegenomes.RAST.CDS.2286 | -
ATP L homoserine O phosphotransferase | ATP + L-Homoserine -> H+ + ADP + O-Phospho-L-homoserine | cytosol | 2.7.1.39 | Sporosarcina_sp._MAG_02__testmultiplegenomes.RAST.CDS.2729 or Sporosarcina_sp._MAG_02__testmultiplegenomes.RAST.CDS.334 | -
O phospho L homoserine phosphate lyase adding waterL threonine forming | H2O + O-Phospho-L-homoserine -> Phosphate + L-Threonine | cytosol | 4.2.3.1, 4.2.99.2 | Sporosarcina_sp._MAG_02__testmultiplegenomes.RAST.CDS.2728 | -
L threonine ammonia lyase 2 oxobutanoate forming | L-Threonine -> Ammonium + 2-Oxobutanoate | cytosol | 4.3.1.19 | Sporosarcina_sp._MAG_02__testmultiplegenomes.RAST.CDS.2395 | -
R08557 | NAD+ + Choline <-> H+ + NADH + Betaine aldehyde | cytosol | 1.1.1.1 | Sporosarcina_sp._MAG_02__testmultiplegenomes.RAST.CDS.1968 or Sporosarcina_sp._MAG_02__testmultiplegenomes.RAST.CDS.222 | -

Subsystem: Glycine, serine and threonine metabolism